One subsystem of AGORA 1.03 Bacillus megaterium DSM319, a genome-scale metabolic model of Bacillus megaterium DSM319: 4 reactions and 7 genes.

reaction | equation | compartment | EC | gene rule | PMID
Aminobutyraldehyde Dehydrogenase | 4-Aminobutanal + Water + Nicotinamide adenine dinucleotide -> 4-Aminobutanoate + 2 proton + Nicotinamide adenine dinucleotide - reduced | cytosol | 1.2.1.-, 1.2.1.19, 1.2.1.3 | (g.2568.peg.2938 or g.2568.peg.261 or g.2568.peg.1854 or g.2568.peg.1461 or g.2568.peg.1787) or g.2568.peg.3025 | -
4-Aminobutyraldehyde:nad[c]+ oxidoreductase | 4-Aminobutanal + Water + Nicotinamide adenine dinucleotide phosphate <-> 4-Aminobutanoate + 2 proton + Nicotinamide adenine dinucleotide phosphate - reduced | cytosol | - | g.2568.peg.261 or g.2568.peg.2938 or g.2568.peg.1854 or g.2568.peg.1461 or g.2568.peg.1787 | -
Aspartate 1-Decarboxylase | L-aspartate(1-) + proton -> beta-alanine + carbon dioxide | cytosol | 4.1.1.11, 4.1.1.15 | 592022.4.peg.1300 | -
Beta-Aminopropion Aldehyde:NAD+ Oxidoreductase | beta-Aminopropion aldehyde + Water + Nicotinamide adenine dinucleotide -> beta-alanine + 2 proton + Nicotinamide adenine dinucleotide - reduced | cytosol | - | g.2568.peg.1787 or g.2568.peg.1461 or g.2568.peg.1854 or g.2568.peg.2938 or g.2568.peg.261 | -

Genes: g.2568.peg.2938, g.2568.peg.261, g.2568.peg.1854, g.2568.peg.1461, g.2568.peg.1787, g.2568.peg.3025, 592022.4.peg.1300

Subsystem: beta-Alanine metabolism